# Carbon metabolism - Fusarium verticillioides
KEGG pathway fvr01200
Organism: Fusarium verticillioides (Eukaryotes > Fungi > Ascomycetes > Sordariomycetes)
Derived from the reference map by orthology, which does not show that the pathway is active here.
Class: Pathway map

Carbon metabolism is the most basic aspect of life. This map presents an overall view of central carbon metabolism, where the number of carbons is shown for each compound denoted by a circle, excluding a cofactor (CoA, CoM, THF, or THMPT) that is replaced by an asterisk. The map contains carbon utilization pathways of glycolysis (map00010), pentose phosphate pathway (map00030), and citrate cycle (map00020), and six known carbon fixation pathways (map00710 and map00720) as well as some pathways of methane metabolism (map00680). The six carbon fixation pathways are: (1) reductive pentose phosphate cycle (Calvin cycle) in plants and cyanobacteria that perform oxygenic photosynthesis, (2) reductive citrate cycle in photosynthetic green sulfur bacteria and some chemolithoautotrophs, (3) 3-hydroxypropionate bi-cycle in photosynthetic green nonsulfur bacteria, two variants of 4-hydroxybutyrate pathways in Crenarchaeota called (4) hydroxypropionate-hydroxybutyrate cycle and (5) dicarboxylate-hydroxybutyrate cycle, and (6) reductive acetyl-CoA pathway in methanogenic bacteria.

## Pentose phosphate pathway (Pentose phosphate cycle) (module M00004, complete in this genome)
1. beta-D-Glucose 6-phosphate => D-Glucono-1,5-lactone 6-phosphate. beta-D-Glucose 6-phosphate + NADP+ <=> D-Glucono-1,5-lactone 6-phosphate + NADPH + H+ (R02736, EC 1.1.1.363, 1.1.1.49). Catalysed by glucose-6-phosphate 1-dehydrogenase: FVEG_01410. Alternatively: beta-D-Glucose 6-phosphate + NAD+ <=> D-Glucono-1,5-lactone 6-phosphate + NADH + H+ (R10907, EC 1.1.1.363). Catalysed by glucose-6-phosphate 1-dehydrogenase: FVEG_01410.
2. D-Glucono-1,5-lactone 6-phosphate => 6-Phospho-D-gluconate. D-Glucono-1,5-lactone 6-phosphate + H2O <=> 6-Phospho-D-gluconate (R02035, EC 3.1.1.31). Catalysed by 6-phosphogluconolactonase: FVEG_08150.
3. 6-Phospho-D-gluconate => D-Ribulose 5-phosphate. 6-Phospho-D-gluconate + NADP+ <=> D-Ribulose 5-phosphate + CO2 + NADPH + H+ (R01528, EC 1.1.1.44). Catalysed by 6-phosphogluconate dehydrogenase: FVEG_01238, FVEG_05837, FVEG_10571. Alternatively: 6-Phospho-D-gluconate + NAD+ <=> D-Ribulose 5-phosphate + CO2 + NADH + H+ (R10221, EC 1.1.1.343). Catalysed by 6-phosphogluconate dehydrogenase: FVEG_01238, FVEG_05837, FVEG_10571.
4. D-Ribulose 5-phosphate <=> D-Xylulose 5-phosphate (R01529, EC 5.1.3.1). Catalysed by ribulose-phosphate 3-epimerase: FVEG_01153.
5. From the product of step 3: D-Ribulose 5-phosphate <=> D-Ribose 5-phosphate. D-Ribose 5-phosphate <=> D-Ribulose 5-phosphate (R01056, EC 5.3.1.6). Catalysed by ribose 5-phosphate isomerase A: FVEG_09094.
6. D-Ribose 5-phosphate + D-Xylulose 5-phosphate <=> Sedoheptulose 7-phosphate + D-Glyceraldehyde 3-phosphate. Sedoheptulose 7-phosphate + D-Glyceraldehyde 3-phosphate <=> D-Ribose 5-phosphate + D-Xylulose 5-phosphate (R01641, EC 2.2.1.1). Catalysed by transketolase: FVEG_02780.
7. Sedoheptulose 7-phosphate + D-Glyceraldehyde 3-phosphate <=> D-Erythrose 4-phosphate + D-Fructose 6-phosphate (R08575, EC 2.2.1.2). Catalysed by transaldolase: FVEG_01938, FVEG_08361, FVEG_11919, FVEG_16399.
8. D-Erythrose 4-phosphate + D-Xylulose 5-phosphate <=> D-Fructose 6-phosphate + D-Glyceraldehyde 3-phosphate. D-Fructose 6-phosphate + D-Glyceraldehyde 3-phosphate <=> D-Erythrose 4-phosphate + D-Xylulose 5-phosphate (R01067, EC 2.2.1.1). Catalysed by transketolase: FVEG_02780.
9. D-Fructose 6-phosphate <=> alpha-D-Glucose 6-phosphate. alpha-D-Glucose 6-phosphate <=> D-Fructose 6-phosphate (R13199, EC 5.3.1.9). Catalysed by glucose-6-phosphate isomerase: FVEG_04452.
10. alpha-D-Glucose 6-phosphate <=> beta-D-Glucose 6-phosphate (R02739, EC 5.3.1.9). Catalysed by glucose-6-phosphate isomerase: FVEG_04452.

## Glycolysis (Embden-Meyerhof pathway), glucose => pyruvate (module M00001, complete in this genome)
1. alpha-D-Glucose => alpha-D-Glucose 6-phosphate. ATP + alpha-D-Glucose <=> ADP + alpha-D-Glucose 6-phosphate (R01786, EC 2.7.1.1). Catalysed by hexokinase: FVEG_00957, FVEG_01889, FVEG_02067, FVEG_05775, FVEG_10632.
2. alpha-D-Glucose 6-phosphate <=> D-Fructose 6-phosphate. Reaction R13199 (FVEG_04452), as in step 9 of module M00004.
3. D-Fructose 6-phosphate => D-Fructose 1,6-bisphosphate. ATP + D-Fructose 6-phosphate <=> ADP + D-Fructose 1,6-bisphosphate (R00756, EC 2.7.1.11). Catalysed by 6-phosphofructokinase 1: FVEG_04007.
4. D-Fructose 1,6-bisphosphate <=> Glycerone phosphate + D-Glyceraldehyde 3-phosphate (R01068, EC 4.1.2.13). Catalysed by fructose-bisphosphate aldolase, class II: FVEG_07455, FVEG_08924.
5. Glycerone phosphate <=> D-Glyceraldehyde 3-phosphate. D-Glyceraldehyde 3-phosphate <=> Glycerone phosphate (R01015, EC 5.3.1.1). Catalysed by triosephosphate isomerase (TIM): FVEG_05405.
6. D-Glyceraldehyde 3-phosphate <=> 3-Phospho-D-glyceroyl phosphate. D-Glyceraldehyde 3-phosphate + Orthophosphate + NAD+ <=> 3-Phospho-D-glyceroyl phosphate + NADH + H+ (R01061, EC 1.2.1.12). Catalysed by glyceraldehyde 3-phosphate dehydrogenase (phosphorylating): FVEG_04927.
7. 3-Phospho-D-glyceroyl phosphate <=> 3-Phospho-D-glycerate. ATP + 3-Phospho-D-glycerate <=> ADP + 3-Phospho-D-glyceroyl phosphate (R01512, EC 2.7.2.3). Catalysed by phosphoglycerate kinase: FVEG_10153.
8. 3-Phospho-D-glycerate <=> 2-Phospho-D-glycerate. 2-Phospho-D-glycerate <=> 3-Phospho-D-glycerate (R01518, EC 5.4.2.11, 5.4.2.12). Catalysed by 2,3-bisphosphoglycerate-dependent phosphoglycerate mutase: FVEG_05781; 2,3-bisphosphoglycerate-independent phosphoglycerate mutase: FVEG_04687.
9. 2-Phospho-D-glycerate <=> Phosphoenolpyruvate. 2-Phospho-D-glycerate <=> Phosphoenolpyruvate + H2O (R00658, EC 4.2.1.11). Catalysed by enolase 1/2/3: FVEG_01481.
10. Phosphoenolpyruvate => Pyruvate. ATP + Pyruvate <=> ADP + Phosphoenolpyruvate (R00200, EC 2.7.1.40). Catalysed by pyruvate kinase: FVEG_12776.

## Citrate cycle (TCA cycle, Krebs cycle) (module M00009, complete in this genome)
1. Acetyl-CoA + Oxaloacetate <=> Citrate. Citrate + CoA <=> Acetyl-CoA + H2O + Oxaloacetate (R00351, EC 2.3.3.1). Catalysed by citrate synthase: FVEG_09500, FVEG_13556.
2. Citrate => Isocitrate. Citrate <=> cis-Aconitate + H2O (R01325, EC 4.2.1.3). Catalysed by aconitate hydratase: FVEG_12152, FVEG_12271. Then: Isocitrate <=> cis-Aconitate + H2O (R01900, EC 4.2.1.3). Catalysed by aconitate hydratase: FVEG_12152, FVEG_12271. Alternatively: Citrate <=> Isocitrate (R01324, EC 4.2.1.3). Catalysed by aconitate hydratase: FVEG_12152, FVEG_12271.
3. Isocitrate => 2-Oxoglutarate. Isocitrate + NADP+ <=> Oxalosuccinate + NADPH + H+ (R01899, EC 1.1.1.42). Catalysed by isocitrate dehydrogenase: FVEG_03078. Then: Oxalosuccinate <=> 2-Oxoglutarate + CO2 (R00268, EC 1.1.1.42). Catalysed by isocitrate dehydrogenase: FVEG_03078. Alternatively: Isocitrate + NADP+ <=> 2-Oxoglutarate + CO2 + NADPH + H+ (R00267, EC 1.1.1.42). Catalysed by isocitrate dehydrogenase: FVEG_03078. Alternatively: Isocitrate + NAD+ <=> 2-Oxoglutarate + CO2 + NADH + H+ (R00709, EC 1.1.1.41). Catalysed by isocitrate dehydrogenase (NAD+): FVEG_04134, FVEG_05911.
4. 2-Oxoglutarate + Enzyme N6-(lipoyl)lysine => [Dihydrolipoyllysine-residue succinyltransferase] S-succinyldihydrolipoyllysine. 2-Oxoglutarate + Thiamin diphosphate <=> 3-Carboxy-1-hydroxypropyl-ThPP + CO2 (R00621, EC 1.2.4.2). Catalysed by 2-oxoglutarate dehydrogenase E1 component: FVEG_11356. Then: 3-Carboxy-1-hydroxypropyl-ThPP + Enzyme N6-(lipoyl)lysine <=> [Dihydrolipoyllysine-residue succinyltransferase] S-succinyldihydrolipoyllysine + Thiamin diphosphate (R03316, EC 1.2.4.2). Catalysed by 2-oxoglutarate dehydrogenase E1 component: FVEG_11356. Alternatively: 2-Oxoglutarate + Enzyme N6-(lipoyl)lysine <=> [Dihydrolipoyllysine-residue succinyltransferase] S-succinyldihydrolipoyllysine + CO2 (R01700, EC 1.2.4.2). Catalysed by 2-oxoglutarate dehydrogenase E1 component: FVEG_11356.
5. [Dihydrolipoyllysine-residue succinyltransferase] S-succinyldihydrolipoyllysine => Succinyl-CoA + Enzyme N6-(dihydrolipoyl)lysine. Succinyl-CoA + Enzyme N6-(dihydrolipoyl)lysine <=> CoA + [Dihydrolipoyllysine-residue succinyltransferase] S-succinyldihydrolipoyllysine (R02570, EC 2.3.1.61). Catalysed by 2-oxoglutarate dehydrogenase E2 component (dihydrolipoamide succinyltransferase): FVEG_11642, FVEG_12170.
6. Enzyme N6-(dihydrolipoyl)lysine => Enzyme N6-(lipoyl)lysine. Enzyme N6-(dihydrolipoyl)lysine + NAD+ <=> Enzyme N6-(lipoyl)lysine + NADH + H+ (R07618, EC 1.8.1.4). Catalysed by dihydrolipoyl dehydrogenase: FVEG_05079.
7. Succinyl-CoA <=> Succinate. GTP + Succinate + CoA <=> GDP + Orthophosphate + Succinyl-CoA (R00432, EC 6.2.1.4). Catalysed by succinyl-CoA synthetase alpha subunit: FVEG_07484, FVEG_12071, FVEG_13236; succinyl-CoA synthetase beta subunit: FVEG_11561, FVEG_12073, FVEG_13237. Alternatively: ITP + Succinate + CoA <=> IDP + Orthophosphate + Succinyl-CoA (R00727, EC 6.2.1.4). Catalysed by succinyl-CoA synthetase alpha subunit: FVEG_07484, FVEG_12071, FVEG_13236; succinyl-CoA synthetase beta subunit: FVEG_11561, FVEG_12073, FVEG_13237.
8. Succinate <=> Fumarate. Quinone + Succinate <=> Hydroquinone + Fumarate (R02164, EC 1.3.5.1). Catalysed by succinate dehydrogenase (ubiquinone) flavoprotein subunit: FVEG_07903; succinate dehydrogenase (ubiquinone) iron-sulfur subunit: FVEG_06879; succinate dehydrogenase (ubiquinone) cytochrome b560 subunit: FVEG_06680, FVEG_07431; succinate dehydrogenase (ubiquinone) membrane anchor subunit: FVEG_00440.
9. Fumarate <=> (S)-Malate. (S)-Malate <=> Fumarate + H2O (R01082, EC 4.2.1.2). Catalysed by fumarate hydratase, class II: FVEG_01836.
10. (S)-Malate <=> Oxaloacetate. (S)-Malate + NAD+ <=> Oxaloacetate + NADH + H+ (R00342, EC 1.1.1.37). Catalysed by malate dehydrogenase: FVEG_09068, FVEG_09181.

## Malonate semialdehyde pathway, propanoyl-CoA => acetyl-CoA (module M00013, complete in this genome)
1. Propanoyl-CoA => Propenoyl-CoA. Propanoyl-CoA + Oxygen <=> Propenoyl-CoA + Hydrogen peroxide (R12356, EC 1.3.3.6). Catalysed by acyl-CoA oxidase: FVEG_11982.
2. Propenoyl-CoA => 3-Hydroxypropionyl-CoA. 3-Hydroxypropionyl-CoA <=> Propenoyl-CoA + H2O (R03045, EC 4.2.1.17, 4.2.1.-). Catalysed by enoyl-CoA hydratase: FVEG_05289, FVEG_07774, FVEG_08517, FVEG_11842; multifunctional beta-oxidation protein: FVEG_04199, FVEG_14121.
3. 3-Hydroxypropionyl-CoA => 3-Hydroxypropanoate. 3-Hydroxypropanoate + CoA <=> 3-Hydroxypropionyl-CoA + H2O (R03158, EC 3.1.2.4). Catalysed by 3-hydroxyisobutyryl-CoA hydrolase: FVEG_08161.
4. 3-Hydroxypropanoate => 3-Oxopropanoate. 3-Hydroxypropanoate + NAD+ <=> 3-Oxopropanoate + NADH + H+ (R01608, EC 1.1.1.59). Catalysed by 3-hydroxyisobutyrate/3-hydroxypropionate dehydrogenase: FVEG_06255.
5. 3-Oxopropanoate => Acetyl-CoA. 3-Oxopropanoate + CoA + NAD+ <=> Acetyl-CoA + CO2 + NADH + H+ (R00705, EC 1.2.1.18, 1.2.1.27). Catalysed by malonate-semialdehyde dehydrogenase (acetylating) / methylmalonate-semialdehyde dehydrogenase: FVEG_00948, FVEG_07679. Alternatively: 3-Oxopropanoate + CoA + NADP+ <=> Acetyl-CoA + CO2 + NADPH + H+ (R00706, EC 1.2.1.18). Catalysed by malonate-semialdehyde dehydrogenase (acetylating) / methylmalonate-semialdehyde dehydrogenase: FVEG_00948, FVEG_07679.

## Formaldehyde assimilation, xylulose monophosphate pathway (module M00344, complete in this genome)
1. Formaldehyde => Glycerone. D-Xylulose 5-phosphate + Formaldehyde <=> D-Glyceraldehyde 3-phosphate + Glycerone (R01440, EC 2.2.1.3). Catalysed by dihydroxyacetone synthase: FVEG_09977, FVEG_10248.
2. Glycerone => Glycerone phosphate. ATP + Glycerone <=> ADP + Glycerone phosphate (R01011, EC 2.7.1.29). Catalysed by triose/dihydroxyacetone kinase / FAD-AMP lyase (cyclizing): FVEG_08163, FVEG_10244.
3. Glycerone phosphate <=> D-Fructose 1,6-bisphosphate. Reaction R01068 (FVEG_07455, FVEG_08924), as in step 4 of module M00001.
4. D-Fructose 1,6-bisphosphate => D-Fructose 6-phosphate. D-Fructose 1,6-bisphosphate + H2O <=> D-Fructose 6-phosphate + Orthophosphate (R00762, EC 3.1.3.11). Catalysed by fructose-1,6-bisphosphatase I: FVEG_03829.

## Glyoxylate cycle (module M00012, complete in this genome)
1. Acetyl-CoA + Oxaloacetate <=> Citrate. Reaction R00351 (FVEG_09500, FVEG_13556), as in step 1 of module M00009.
2. Citrate => cis-Aconitate. Reaction R01325 (FVEG_12152, FVEG_12271), as in step 2 of module M00009.
3. cis-Aconitate => Isocitrate. Reaction R01900 (FVEG_12152, FVEG_12271), as in step 2 of module M00009.
4. Isocitrate => Glyoxylate. Isocitrate <=> Succinate + Glyoxylate (R00479, EC 4.1.3.1). Catalysed by isocitrate/methylisocitrate lyase: FVEG_00190, FVEG_02611.
5. Acetyl-CoA + Glyoxylate <=> (S)-Malate. (S)-Malate + CoA <=> Acetyl-CoA + H2O + Glyoxylate (R00472, EC 2.3.3.9). Catalysed by malate synthase: FVEG_01962.
6. (S)-Malate <=> Oxaloacetate. Reaction R00342 (FVEG_09068, FVEG_09181), as in step 10 of module M00009.

## Glycine cleavage system (module M00621, complete in this genome)
1. Glycine + Lipoylprotein <=> [Protein]-S8-aminomethyldihydrolipoyllysine + CO2 (R03425, EC 1.4.4.2). Catalysed by glycine cleavage system P protein (glycine dehydrogenase): FVEG_02337.
2. [Protein]-S8-aminomethyldihydrolipoyllysine + Tetrahydrofolate <=> Dihydrolipoylprotein + 5,10-Methylenetetrahydrofolate + Ammonia (R04125, EC 2.1.2.10). Catalysed by glycine cleavage system T protein (aminomethyltransferase): FVEG_01276.
3. Dihydrolipoylprotein => Lipoylprotein. Dihydrolipoylprotein + NAD+ <=> Lipoylprotein + NADH + H+ (R03815, EC 1.8.1.4). Catalysed by dihydrolipoyl dehydrogenase: FVEG_05079.
4. From the substrate of step 2: Glycine + Tetrahydrofolate => Ammonia + 5,10-Methylenetetrahydrofolate. Glycine + Tetrahydrofolate + NAD+ <=> 5,10-Methylenetetrahydrofolate + Ammonia + CO2 + NADH + H+ (R01221, EC 1.4.1.27). Catalysed by glycine cleavage system P protein (glycine dehydrogenase): FVEG_02337; dihydrolipoyl dehydrogenase: FVEG_05079; glycine cleavage system T protein (aminomethyltransferase): FVEG_01276; glycine cleavage system H protein: FVEG_02338, FVEG_06633.

## Serine biosynthesis, glycerate-3P => serine (module M00020, complete in this genome)
1. 3-Phospho-D-glycerate => 3-Phosphonooxypyruvate. 3-Phospho-D-glycerate + NAD+ <=> 3-Phosphonooxypyruvate + NADH + H+ (R01513, EC 1.1.1.95). Catalysed by D-3-phosphoglycerate dehydrogenase / 2-oxoglutarate reductase: FVEG_04031, FVEG_07790.
2. 3-Phosphonooxypyruvate => O-Phospho-L-serine. O-Phospho-L-serine + 2-Oxoglutarate <=> 3-Phosphonooxypyruvate + L-Glutamate (R04173, EC 2.6.1.52). Catalysed by phosphoserine aminotransferase: FVEG_04880.
3. O-Phospho-L-serine => L-Serine. O-Phospho-L-serine + H2O <=> L-Serine + Orthophosphate (R00582, EC 3.1.3.3). Catalysed by phosphoserine phosphatase: FVEG_02203.

## Reductive pentose phosphate cycle (Calvin cycle) (module M00165, partly present)
1. CO2 + D-Ribulose 1,5-bisphosphate => 3-Phospho-D-glycerate. Reaction R00024. No gene is listed for this step.
2. 3-Phospho-D-glycerate <=> 3-Phospho-D-glyceroyl phosphate. Reaction R01512 (FVEG_10153), as in step 7 of module M00001.
3. 3-Phospho-D-glyceroyl phosphate <=> D-Glyceraldehyde 3-phosphate. Reaction R01061 (FVEG_04927), as in step 6 of module M00001.
4. D-Glyceraldehyde 3-phosphate <=> Glycerone phosphate. Reaction R01015 (FVEG_05405), as in step 5 of module M00001.
5. D-Glyceraldehyde 3-phosphate + Glycerone phosphate <=> D-Fructose 1,6-bisphosphate. Reaction R01068 (FVEG_07455, FVEG_08924), as in step 4 of module M00001.
6. D-Fructose 1,6-bisphosphate => D-Fructose 6-phosphate. Reaction R00762 (FVEG_03829), as in step 4 of module M00344.
7. D-Fructose 6-phosphate + D-Glyceraldehyde 3-phosphate <=> D-Erythrose 4-phosphate + D-Xylulose 5-phosphate. Reaction R01067 (FVEG_02780), as in step 8 of module M00004.
8. D-Erythrose 4-phosphate + Glycerone phosphate => Sedoheptulose 1,7-bisphosphate. Sedoheptulose 1,7-bisphosphate <=> Glycerone phosphate + D-Erythrose 4-phosphate (R01829, EC 4.1.2.13). Catalysed by fructose-bisphosphate aldolase, class II: FVEG_07455, FVEG_08924.
9. From the product of step 7: D-Erythrose 4-phosphate + D-Fructose 6-phosphate <=> Sedoheptulose 7-phosphate + D-Glyceraldehyde 3-phosphate. Reaction R08575 (FVEG_01938, FVEG_08361, FVEG_11919, FVEG_16399), as in step 7 of module M00004.
10. From the product of step 8: Sedoheptulose 1,7-bisphosphate => Sedoheptulose 7-phosphate. Sedoheptulose 1,7-bisphosphate + H2O <=> Sedoheptulose 7-phosphate + Orthophosphate (R01845, EC 3.1.3.37). Catalysed by sedoheptulose-bisphosphatase: FVEG_10816.
11. Sedoheptulose 7-phosphate + D-Glyceraldehyde 3-phosphate <=> D-Ribose 5-phosphate + D-Xylulose 5-phosphate. Reaction R01641 (FVEG_02780), as in step 6 of module M00004.
12. D-Ribose 5-phosphate <=> D-Ribulose 5-phosphate. Reaction R01056 (FVEG_09094), as in step 5 of module M00004.
13. From the product of step 11: D-Xylulose 5-phosphate <=> D-Ribulose 5-phosphate. Reaction R01529 (FVEG_01153), as in step 4 of module M00004.
14. D-Ribulose 5-phosphate => D-Ribulose 1,5-bisphosphate. Reaction R01523. No gene is listed for this step.

## Photorespiration (module M00532, partly present)
1. D-Ribulose 1,5-bisphosphate => 2-Phosphoglycolate + 3-Phospho-D-glycerate. Reaction R03140. No gene is listed for this step.
2. 2-Phosphoglycolate => Glycolate. Reaction R01334. No gene is listed for this step.
3. Glycolate + Oxygen <=> Glyoxylate + Hydrogen peroxide (R00475, EC 1.1.3.15). Catalysed by (S)-2-hydroxy-acid oxidase: FVEG_01666, FVEG_12531.
4. Hydrogen peroxide => Oxygen. 2 Hydrogen peroxide <=> Oxygen + 2 H2O (R00009, EC 1.11.1.6). Catalysed by catalase: FVEG_03348, FVEG_05529, FVEG_05591, FVEG_05976, FVEG_11955, FVEG_12611.
5. From the product of step 3: Glyoxylate + L-Glutamate => 2-Oxoglutarate + Glycine. Glycine + 2-Oxoglutarate <=> Glyoxylate + L-Glutamate (R00372, EC 2.6.1.44). Catalysed by alanine-glyoxylate transaminase / serine-glyoxylate transaminase / serine-pyruvate transaminase: FVEG_11573.
* Alternative to step 5: Glyoxylate => Glycine. L-Alanine + Glyoxylate <=> Pyruvate + Glycine (R00369, EC 2.6.1.44). Catalysed by alanine-glyoxylate transaminase / serine-glyoxylate transaminase / serine-pyruvate transaminase: FVEG_11573.
6. Glycine => L-Serine. 5,10-Methylenetetrahydrofolate + Glycine + H2O <=> Tetrahydrofolate + L-Serine (R00945, EC 2.1.2.1). Catalysed by glycine hydroxymethyltransferase: FVEG_02339, FVEG_02585, FVEG_04963.
7. L-Serine + Glyoxylate <=> Hydroxypyruvate + Glycine (R00588, EC 2.6.1.45). Catalysed by alanine-glyoxylate transaminase / serine-glyoxylate transaminase / serine-pyruvate transaminase: FVEG_11573.
8. Hydroxypyruvate => D-Glycerate. Reaction R01388 or R01392. No gene is listed for this step.
9. D-Glycerate => 3-Phospho-D-glycerate. ATP + D-Glycerate <=> ADP + 3-Phospho-D-glycerate (R01514, EC 2.7.1.31). Catalysed by D-glycerate 3-kinase: FVEG_03753, FVEG_04198.
10. From the product of step 7: Glycine => Ammonia. Reaction R01221 (FVEG_02337, FVEG_05079, FVEG_01276, FVEG_02338, FVEG_06633), as in step 4 of module M00621.

## C4-dicarboxylic acid cycle, NAD - malic enzyme type (module M00171, partly present)
1. Phosphoenolpyruvate => Oxaloacetate. Reaction R00345. No gene is listed for this step.
2. Oxaloacetate <=> L-Aspartate. L-Aspartate + 2-Oxoglutarate <=> Oxaloacetate + L-Glutamate (R00355, EC 2.6.1.1). Catalysed by aspartate aminotransferase, cytoplasmic: FVEG_06348, FVEG_12365; aspartate aminotransferase, mitochondrial: FVEG_11407.
3. L-Aspartate <=> Oxaloacetate. Reaction R00355 (FVEG_06348, FVEG_12365, FVEG_11407), as in step 2 of module M00171.
4. Oxaloacetate <=> (S)-Malate. Reaction R00342 (FVEG_09068, FVEG_09181), as in step 10 of module M00009.
5. (S)-Malate <=> Pyruvate. (S)-Malate + NAD+ <=> Pyruvate + CO2 + NADH + H+ (R00214, EC 1.1.1.38). Catalysed by malate dehydrogenase (oxaloacetate-decarboxylating): FVEG_00373.
6. Pyruvate <=> L-Alanine. L-Alanine + 2-Oxoglutarate <=> Pyruvate + L-Glutamate (R00258, EC 2.6.1.2). Catalysed by alanine transaminase: FVEG_02112.
7. L-Alanine <=> Pyruvate. Reaction R00258 (FVEG_02112), as in step 6 of module M00171.
8. Pyruvate => Phosphoenolpyruvate. Reaction R00206. No gene is listed for this step.

## Further reactions
* Crotonoyl-CoA <=> (S)-3-Hydroxybutanoyl-CoA. (S)-3-Hydroxybutanoyl-CoA <=> Crotonoyl-CoA + H2O (R03026, EC 4.2.1.17). Catalysed by enoyl-CoA hydratase: FVEG_05289, FVEG_07774, FVEG_08517, FVEG_11842.
* Acetoacetyl-CoA <=> Acetyl-CoA. 2 Acetyl-CoA <=> CoA + Acetoacetyl-CoA (R00238, EC 2.3.1.9). Catalysed by acetyl-CoA C-acetyltransferase: FVEG_03792, FVEG_06071.
* Pyruvate => Phosphoenolpyruvate. ATP + Pyruvate + H2O <=> AMP + Phosphoenolpyruvate + Orthophosphate (R00199, EC 2.7.9.2). Catalysed by pyruvate, water dikinase: FVEG_13461.
* Pyruvate => Oxaloacetate. ATP + Pyruvate + HCO3- <=> ADP + Orthophosphate + Oxaloacetate (R00344, EC 6.4.1.1). Catalysed by pyruvate carboxylase: FVEG_16249.
* Acetate <=> Acetyl phosphate. ATP + Acetate <=> ADP + Acetyl phosphate (R00315, EC 2.7.2.1). Catalysed by acetate kinase: FVEG_14837.
* Acetate => Acetyl-CoA. ATP + Acetate + CoA <=> AMP + Diphosphate + Acetyl-CoA (R00235, EC 6.2.1.1). Catalysed by acetyl-CoA synthetase: FVEG_00781, FVEG_09899.
* Oxaloacetate => Phosphoenolpyruvate. ATP + Oxaloacetate <=> ADP + Phosphoenolpyruvate + CO2 (R00341, EC 4.1.1.49). Catalysed by phosphoenolpyruvate carboxykinase (ATP): FVEG_02289.
* (S)-Malate <=> Pyruvate + CO2. (S)-Malate + NADP+ <=> Pyruvate + CO2 + NADPH + H+ (R00216, EC 1.1.1.40). Catalysed by malate dehydrogenase (oxaloacetate-decarboxylating)(NADP+): FVEG_07972.
* O-Acetyl-L-serine + Hydrogen sulfide => L-Cysteine. O-Acetyl-L-serine + Hydrogen sulfide <=> L-Cysteine + Acetate (R00897, EC 2.5.1.47). Catalysed by cysteine synthase: FVEG_00677, FVEG_05291; O-acetylhomoserine/O-acetylserine sulfhydrylase: FVEG_03153, FVEG_03158, FVEG_09495, FVEG_12529.
* D-Ribose 5-phosphate <=> 5-Phospho-alpha-D-ribose 1-diphosphate. ATP + D-Ribose 5-phosphate <=> AMP + 5-Phospho-alpha-D-ribose 1-diphosphate (R01049, EC 2.7.6.1). Catalysed by ribose-phosphate pyrophosphokinase: FVEG_03808, FVEG_10452, FVEG_11514.
* 2-Methylcitrate => (Z)-But-2-ene-1,2,3-tricarboxylate. 2-Methylcitrate <=> (Z)-But-2-ene-1,2,3-tricarboxylate + H2O (R04424, EC 4.2.1.79). Catalysed by 2-methylcitrate dehydratase: FVEG_02441.
* Pyruvate => Acetyl-CoA. Pyruvate + CoA + NAD+ <=> Acetyl-CoA + CO2 + NADH + H+ (R00209, EC 1.2.1.104). Catalysed by pyruvate dehydrogenase E1 component subunit alpha: FVEG_07074; pyruvate dehydrogenase E1 component subunit beta: FVEG_13090; dihydrolipoyl dehydrogenase: FVEG_05079; pyruvate dehydrogenase E2 component (dihydrolipoyllysine-residue acetyltransferase): FVEG_10358.
* Butanoyl-CoA => Crotonoyl-CoA. Butanoyl-CoA + FAD <=> FADH2 + Crotonoyl-CoA (R01175, EC 1.3.3.6). Catalysed by acyl-CoA oxidase: FVEG_11982.
* (S)-3-Hydroxybutanoyl-CoA <=> Acetoacetyl-CoA. (S)-3-Hydroxybutanoyl-CoA + NADP+ <=> Acetoacetyl-CoA + NADPH + H+ (R01976, EC 1.1.1.157). Catalysed by 3-hydroxybutyryl-CoA dehydrogenase: FVEG_05172.
* 2-Oxoglutarate => Succinyl-CoA. 2-Oxoglutarate + CoA + NAD+ <=> Succinyl-CoA + CO2 + NADH + H+ (R08549, EC 1.2.1.105). Catalysed by 2-oxoglutarate dehydrogenase E1 component: FVEG_11356; dihydrolipoyl dehydrogenase: FVEG_05079; 2-oxoglutarate dehydrogenase E2 component (dihydrolipoamide succinyltransferase): FVEG_11642, FVEG_12170.
* alpha-D-Glucose 6-phosphate <=> beta-D-Fructose 6-phosphate (R02740, EC 5.3.1.9). Catalysed by glucose-6-phosphate isomerase: FVEG_04452.
* L-Serine => Ammonia + Pyruvate. L-Serine <=> Pyruvate + Ammonia (R00220, EC 4.3.1.17, 4.3.1.19). Catalysed by threonine dehydratase: FVEG_00354, FVEG_02842, FVEG_10537; L-serine/L-threonine ammonia-lyase: FVEG_08001.
* Formate => CO2. Formate + NAD+ <=> H+ + CO2 + NADH (R00519, EC 1.17.1.9). Catalysed by formate dehydrogenase: FVEG_04761.
* D-Gluconic acid => 6-Phospho-D-gluconate. ATP + D-Gluconic acid <=> ADP + 6-Phospho-D-gluconate (R01737, EC 2.7.1.12). Catalysed by gluconokinase: FVEG_01142, FVEG_12860.
* Formaldehyde => Formate. S-Formylglutathione + H2O <=> Formate + Glutathione (R00527, EC 3.1.2.12). Catalysed by S-formylglutathione hydrolase: FVEG_05434.
* Formaldehyde => Formate. Glutathione + Formaldehyde <=> S-(Hydroxymethyl)glutathione (R06982, EC 4.4.1.22). Catalysed by S-(hydroxymethyl)glutathione synthase: FVEG_11444.
* Formaldehyde => Formate. S-(Hydroxymethyl)glutathione + NAD+ <=> S-Formylglutathione + NADH + H+ (R06983, EC 1.1.1.284). Catalysed by S-(hydroxymethyl)glutathione dehydrogenase / alcohol dehydrogenase: FVEG_02930.
* Methanol => Formaldehyde. Methanol + Oxygen <=> Formaldehyde + Hydrogen peroxide (R00608, EC 1.1.3.13). Catalysed by alcohol oxidase: FVEG_08817, FVEG_12768.
* Formamide => Formate + Ammonia. Formamide + H2O <=> Formate + Ammonia (R00524, EC 3.5.1.49). Catalysed by formamidase: FVEG_06567.
* D-Glucono-1,5-lactone => D-Gluconic acid. D-Glucono-1,5-lactone + H2O <=> D-Gluconic acid (R01519, EC 3.1.1.17). Catalysed by gluconolactonase: FVEG_03063, FVEG_10940, FVEG_12910.

## Modules complete in this genome
* Serine biosynthesis, glycerate-3P => serine (M00020)
* Formaldehyde assimilation, xylulose monophosphate pathway (M00344)
* Citrate cycle, first carbon oxidation, oxaloacetate => 2-oxoglutarate (M00010)
* Citrate cycle, second carbon oxidation, 2-oxoglutarate => oxaloacetate (M00011)
* Glyoxylate cycle (M00012)
* Glycolysis, core module involving three-carbon compounds (M00002)
* Pentose phosphate pathway (Pentose phosphate cycle) (M00004)
* PRPP biosynthesis, ribose-5P => PRPP (M00005)
* Pentose phosphate pathway, oxidative phase, glucose-6P => ribulose-5P (M00006)
* Glycolysis (Embden-Meyerhof pathway), glucose => pyruvate (M00001)
* Pentose phosphate pathway, non-oxidative phase, fructose-6P => ribose-5P (M00007)
* Citrate cycle (TCA cycle, Krebs cycle) (M00009)
* Malonate semialdehyde pathway, propanoyl-CoA => acetyl-CoA (M00013)
* Glycine cleavage system (M00621)
* Pyruvate oxidation, pyruvate => acetyl-CoA (M00307)
